Staphylococcus_saprophyticus (RamanLab/Metabolic-Modelling-of-the-ISS-Microbiome): Citrate cycle (TCA cycle)
Organism: Staphylococcus saprophyticus
11 reactions and 9 genes.
The model file names no subsystems; reactions are grouped by the subsystem or pathway that their identifiers have in BiGG, VMH, KEGG or MetaCyc, so a group may be only a fragment of its pathway.

1. (S)-malate:NAD+ oxidoreductase, EC 1.1.1.299, 1.1.1.37
   NAD + L-Malate <-> NADH + Oxaloacetate + H+  (cytosol)
   Genes: NCTC7666_02090

2. acetyl-CoA:oxaloacetate C-acetyltransferase (thioester-hydrolysing), EC 2.3.3.1, 2.3.3.16, 2.3.3.3, 4.1.3.7
   H2O + Acetyl-CoA + Oxaloacetate -> CoA + H+ + Citrate  (cytosol)
   Genes: NCTC7666_01169

3. citrate hydro-lyase (cis-aconitate-forming), EC 4.2.1.4, 4.2.1.3
   Citrate <-> H2O + cis-Aconitate  (cytosol)
   Genes: NCTC7666_01512

4. isocitrate hydro-lyase (cis-aconitate-forming), EC 4.2.1.3
   Isocitrate <-> H2O + cis-Aconitate  (cytosol)
   Genes: NCTC7666_01512

5. Succinate:CoA ligase (ADP-forming), EC 6.2.1.5
   ATP + CoA + Succinate <-> ADP + Phosphate + Succinyl-CoA  (cytosol)
   Genes: NCTC7666_01617 and NCTC7666_01616

6. succinyl-CoA:enzyme N6-(dihydrolipoyl)lysine S-succinyltransferase, EC 2.3.1.61
   Succinyl-CoA + Dihydrolipoamide <-> CoA + S-Succinyldihydrolipoamide  (cytosol)
   Genes: NCTC7666_01431

7. 3-Carboxy-1-hydroxypropyl-ThPP:lipoamde, EC 1.2.4.2
   Lipoamide + 3-Carboxy-1-hydroxypropyl-ThPP <-> TPP + S-Succinyldihydrolipoamide  (cytosol)
   Genes: NCTC7666_01430

8. 2-Oxoglutarate:Thiamin diphosphate 2-oxidoreductase(decarboxylating, EC 1.2.4.2
   2-Oxoglutarate + TPP + H+ -> CO2 + 3-Carboxy-1-hydroxypropyl-ThPP  (cytosol)
   Genes: NCTC7666_01430

9. (S)-malate hydro-lyase (fumarate-forming), EC 4.2.1.2
   L-Malate <-> H2O + Fumarate  (cytosol)
   Genes: NCTC7666_01031

10. Isocitrate:NADP+ oxidoreductase (decarboxylating), EC 1.1.1.42
   NADP + Isocitrate <-> NADPH + H+ + Oxalosuccinate  (cytosol)
   Genes: NCTC7666_01170

11. oxalosuccinate carboxy-lyase (2-oxoglutarate-forming), EC 4.1.1.-, 1.1.1.42
   H+ + Oxalosuccinate -> CO2 + 2-Oxoglutarate  (cytosol)
   Genes: NCTC7666_01170